# De Novo Triacylglycerol Biosynthesis TG(14:1(9Z)/20:4(5Z,8Z,11Z,14Z)/18:3(6Z,9Z,12Z)) (SMP0154299)

Organism: Bos taurus
Category: Metabolite Pathway / Metabolic
Propagated by homology from SMP0020989

## Description
A triglyceride (TG, triacylglycerol, TAG, or triacylglyceride) is an ester derived from glycerol and three fatty acids. Triglycerides are the main constituents of body fat in humans and other animals, as well as vegetable fat. They are also present in the blood to enable the bidirectional transference of adipose fat and blood glucose from the liver, and are a major component of human skin oils. (Wikipedia) De novo biosynthesis of triglycerides is also known as the phosphatidic acid pathway, and it is mainly associated with the liver and adipose tissue. All membrane-localized enzymes are coloured dark green in the image. First, dihydroxyacetone phosphate (or glycerone phosphate) from glycolysis is used by the cytosolic enzyme glycerol-3-phosphate dehydrogenase [NAD(+)] to synthesize sn-glycerol 3-phosphate. Second, the mitochondrial outer membrane enzyme glycerol-3-phosphate acyltransferase esterifies an acyl-group to the sn-1 position of sn-glycerol 3-phosphate to form 1-acyl-sn-glycerol 3-phosphate (lysophosphatidic acid or LPA). The next three steps are localized to the endoplasmic reticulum membrane. The enzyme 1-acyl-sn-glycerol-3-phosphate acyltransferase converts LPA into phosphatidic acid (1,2-diacyl-sn-glycerol 3-phosphate) by esterifying an acyl-group to the sn-2 position of the glycerol backbone. Next, magnesium-dependent phosphatidate phosphatase catalyzes the conversion of phosphatidic acid into diacylglycerol. Last, the enzyme diacylglycerol O-acyltransferase synthesizes triacylglycerol from diacylglycerol and a fatty acyl-CoA.

## Reactions among these elements
1. Dihydroxyacetone phosphate + NADH => Glycerol 3-phosphate + NAD; catalysed by Glycerol-3-phosphate dehydrogenase [NAD(+)], cytoplasmic (GPD1)
2. Myristoleoyl-CoA + Glycerol 3-phosphate => Coenzyme A + LysoPA(14:1(9Z)/0:0); catalysed by Glycerol-3-phosphate acyltransferase (GNPAT)
3. LysoPA(14:1(9Z)/0:0) + Arachidonyl-CoA => Coenzyme A + PA(14:1(9Z)/20:4(5Z,8Z,11Z,14Z)); catalysed by 1-Acyl-sn-glycerol-3-phosphate acyltransferase (AGPAT1)
4. PA(14:1(9Z)/20:4(5Z,8Z,11Z,14Z)) + Water => DG(14:1(9Z)/20:4(5Z,8Z,11Z,14Z)/0:0) + Phosphate; catalysed by Phosphatidate phosphatase
5. DG(14:1(9Z)/20:4(5Z,8Z,11Z,14Z)/0:0) + γ-Linolenoyl-CoA => TG(14:1(9Z)/20:4(5Z,8Z,11Z,14Z)/18:3(6Z,9Z,12Z)) + Coenzyme A; catalysed by Diacylglycerol O-acyltransferase

## Proteins
Glycerol-3-phosphate dehydrogenase [NAD(+)], cytoplasmic (GPD1, Q5EA88); Glycerol-3-phosphate dehydrogenase [NAD(+)], cytoplasmic (GPD1, Q2HJE6); Glycerol-3-phosphate acyltransferase; 1-acyl-sn-glycerol-3-phosphate acyltransferase

## Genes in the diagram
GPAM, AGPAT1, LPIN1, DGAT1

## Metabolites
Arachidonyl-CoA; Coenzyme A; DG(14:1(9Z)/20:4(5Z,8Z,11Z,14Z)/0:0); Dihydroxyacetone phosphate; Glycerol 3-phosphate; Hydrogen Ion; LysoPA(14:1(9Z)/0:0); Myristoleoyl-CoA; NAD; NADH; PA(14:1(9Z)/20:4(5Z,8Z,11Z,14Z)); Phosphate; TG(14:1(9Z)/20:4(5Z,8Z,11Z,14Z)/18:3(6Z,9Z,12Z)); Water; γ-Linolenoyl-CoA

## References
PMID 16305752, PMID 16276094, PMID 11860120, PMID 19393038, PMID 11827942, PMID 12077321